One subsystem of AGORA2 Dolosigranulum pigrum KPL1931 CDC4294 98, a genome-scale metabolic model of Dolosigranulum pigrum KPL1931 CDC4294 98, version 2.01: 22 reactions and 12 genes.

1. aspartate carbamoyltransferase, EC 2.1.3.2
   L-aspartate + Carbamoyl phosphate => N-Carbamoyl-L-aspartate + H+ + phosphate  (cytosol)
   Genes: B8A44_RS03730

2. Dihydroorotase, EC 3.5.2.3
   (S)-dihydroorotate + H2O <=> N-Carbamoyl-L-aspartate + H+  (cytosol)
   Genes: B8A44_RS03725

3. CTP Synthase (Glutamine), EC 6.3.4.2
   ATP + L-glutamine + H2O + UTP => ADP + CTP + L-glutamate + 2 H+ + phosphate  (cytosol)
   Genes: B8A44_RS01115

4. dihydoorotic acid dehydrogenase (quinone8), EC 1.3.5.2
   (S)-dihydroorotate + Ubiquinone-8 => Orotate + Ubiquinol-8  (cytosol)
   Genes: B8A44_RS03720 and unknown gene

5. Orotidine-5-phosphate pyrophosphate phosphoribosyltransferase, EC 2.4.2.10
   Orotate + 5-Phospho-alpha-D-ribose 1-diphosphate => Orotidine 5-phosphate + Diphosphate  (cytosol)
   Genes: B8A44_RS03745

6. Orotidine-5-Phosphate Decarboxylase, EC 4.1.1.23
   H+ + Orotidine 5-phosphate => CO2 + UMP  (cytosol)
   Genes: B8A44_RS03750

7. dihydroorotic acid (menaquinone-8), EC 1.3.5.2
   (S)-dihydroorotate + Menaquinone 8 => Menaquinol 8 + Orotate  (cytosol)
   Genes: unknown gene and B8A44_RS03720

8. Uridine Kinase (ATP:Uridine), EC 2.7.1.213, 2.7.1.48
   ATP + Uridine => ADP + H+ + UMP  (cytosol)
   Genes: B8A44_RS00060

9. cytidine kinase (dCTP:Cytidine), EC 2.7.1.48
   Cytidine + dCTP => CMP + dCDP + H+  (cytosol)
   Genes: B8A44_RS00060

10. cytidine kinase (dUTP:Cytidine), EC 2.7.1.48
   Cytidine + dUTP => CMP + dUDP + H+  (cytosol)
   Genes: B8A44_RS00060

11. cytidine kinase (dATP:Cytidine), EC 2.7.1.48
   Cytidine + dATP => CMP + dADP + H+  (cytosol)
   Genes: B8A44_RS00060

12. cytidine kinase (dGTP:Cytidine), EC 2.7.1.48
   Cytidine + dGTP => CMP + dGDP + H+  (cytosol)
   Genes: B8A44_RS00060

13. cytidine kinase (dTTP:Cytidine), EC 2.7.1.48
   Cytidine + dTTP => CMP + dTDP + H+  (cytosol)
   Genes: B8A44_RS00060

14. uridine kinase (GTP:Uridine), EC 2.7.1.48
   GTP + Uridine => GDP + H+ + UMP  (cytosol)
   Genes: B8A44_RS00060

15. uridine kinase (ITP:Uridine), EC 2.7.1.48
   ITP(3-) + Uridine => H+ + IDP(3-) + UMP  (cytosol)
   Genes: B8A44_RS00060

16. uridine kinase (UTP:Uridine), EC 2.7.1.48
   Uridine + UTP => H+ + UDP + UMP  (cytosol)
   Genes: B8A44_RS00060

17. uridine kinase (dCTP:Uridine), EC 2.7.1.48
   dCTP + Uridine => dCDP + H+ + UMP  (cytosol)
   Genes: B8A44_RS00060

18. uridine kinase (dUTP:Uridine), EC 2.7.1.48
   dUTP + Uridine => dUDP + H+ + UMP  (cytosol)
   Genes: B8A44_RS00060

19. uridine kinase (dATP:Uridine), EC 2.7.1.48
   dATP + Uridine => dADP + H+ + UMP  (cytosol)
   Genes: B8A44_RS00060

20. uridine kinase (dGTP:Uridine), EC 2.7.1.48
   dGTP + Uridine => dGDP + H+ + UMP  (cytosol)
   Genes: B8A44_RS00060

21. uridine kinase (dTTP:Uridine), EC 2.7.1.48
   dTTP + Uridine => dTDP + H+ + UMP  (cytosol)
   Genes: B8A44_RS00060

22. yUMP synthetase, EC 4.2.1.70
   alpha-D-Ribose 5-phosphate + uracil <=> H2O + Pseudouridine 5-phosphate  (cytosol)
   Genes: (B8A44_RS01985 and B8A44_RS07330) or (unknown gene and B8A44_RS07275 and unknown genes and B8A44_RS05670 and B8A44_RS05095)

Genes: B8A44_RS03730, B8A44_RS01115, B8A44_RS03720, B8A44_RS03725, B8A44_RS03750, B8A44_RS03745, B8A44_RS00060, B8A44_RS01985, B8A44_RS07330, B8A44_RS07275, B8A44_RS05670, B8A44_RS05095

Subsystem: Pyrimidine synthesis